Phenylalanine, tyrosine and tryptophan biosynthesis in Homo sapiens
Subsystem of backUp (SysBioChalmers/LiverCellMetabolismSimulation), a genome-scale metabolic model of Homo sapiens. It holds 161 reactions and 220 genes.

- CoA + N-arachidonoylglycine <=> arachidonyl-CoA + glycine in the mitochondrion. HMR_3743 (EC 2.3.1.13), encoded by GLYAT or GLYATL2 or GLYATL1.
- O2 + phenylalanine + tetrahydrobiopterin => dihydrobiopterin + H2O + tyrosine in the cytosol. HMR_3940 (EC 1.14.16.1), encoded by PAH.
- O2 + tetrahydrobiopterin + tyrosine => dihydrobiopterin + H2O + L-dopa in the cytosol. L-Tyrosine, Tetrahydrobiopterin:Oxygen Oxidoreductase (3-Hydroxylating) (EC 1.14.16.2), encoded by TH.
- L-dopa + SAM => 3-O-methyldopa + SAH in the cytosol. HMR_6730 (EC 2.1.1.6), encoded by COMT or LRRC51.
- L-dopa => CO2 + dopamine in the cytosol. HMR_6731 (EC 4.1.1.28), encoded by DDC.
- H2O + salsolinol <=> acetaldehyde + dopamine in the cytosol. HMR_6734, no gene assigned.
- 3-methoxytyramine + acetaldehyde <=> H2O + N-methylsalsolinol in the cytosol. HMR_6765, no gene assigned.
- H2O + salsolinol-1-carboxylate <=> dopamine + pyruvate in the cytosol. HMR_6738, no gene assigned.
- ascorbate + dopamine + O2 => dehydroascorbic acid + H2O + noradrenaline in the cytosol. HMR_6741 (EC 1.14.17.1), encoded by DBH.
- 4,6,7-trihydroxy-1,2,3,4-tetrahydroisoquinoline + H2O <=> formaldehyde + noradrenaline in the cytosol. HMR_6742, no gene assigned.
- 1,2,3,4-tetrahydro-beta-carboline + H2O <=> formaldehyde + tryptamine in the cytosol. HMR_6712, no gene assigned.
- H2O + N-methyl-4,6,7-trihydroxy-1,2,3,4-tetrahydroisoquinoline <=> adrenaline + formaldehyde in the cytosol. HMR_6744, no gene assigned.
- adrenaline + H2O + O2 => 3,4-dihydroxymandelaldehyde + H2O2 + methylamine in the cytosol. HMR_6745 (EC 1.4.3.4), encoded by MAOB or MAOA.
- 3,4-dihydroxymandelaldehyde + H2O + NAD+ => 3,4-dihydroxymandelate + H+ + NADH in the cytosol. HMR_6753 (EC 1.2.1.5), encoded by ALDH3B1 or ALDH3A1 or ALDH3B2 or ALDH1A3.
- 3,4-dihydroxymandelate + SAM <=> SAH + vanillylmandelate in the cytosol. Catechol O-Methyltransferase (EC 2.1.1.6), encoded by COMT or LRRC51.
- 3,4-dihydroxymandelaldehyde + H2O + NADP+ => 3,4-dihydroxymandelate + H+ + NADPH in the cytosol. HMR_6754 (EC 1.2.1.5), encoded by ALDH3B1 or ALDH3A1 or ALDH3B2 or ALDH1A3.
- 3,4-dihydroxymandelaldehyde + H+ + NADH <=> 3,4-dihydroxyphenylethyleneglycol + NAD+ in the cytosol. HMR_6756 (EC 1.1.1.1), encoded by ADHFE1 or ADH6 or ADH1A or ADH7 or ADH1B or ADH5 or ADH4 or ADH1C.
- 3,4-dihydroxyphenylethyleneglycol + SAM => 3-methoxy-4-hydroxyphenylethyleneglycol + SAH in the cytosol. HMR_6757 (EC 2.1.1.6), encoded by COMT or LRRC51.
- adrenaline + SAM => L-metanephrine + SAH in the cytosol. HMR_6746 (EC 2.1.1.6), encoded by COMT or LRRC51.
- H2O + L-metanephrine + O2 => 3-methoxy-4-hydroxyphenylglycolaldehyde + H2O2 + methylamine in the cytosol. L-Metanephrine:Oxygen Oxidoreductase (Deaminating) (Flavin-Containing) (EC 1.4.3.4), encoded by MAOB or MAOA.
- 3-methoxy-4-hydroxyphenylglycolaldehyde + H2O + NAD+ => H+ + NADH + vanillylmandelate in the cytosol. HMR_6748 (EC 1.2.1.5), encoded by ALDH3B1 or ALDH3A1 or ALDH3B2 or ALDH1A3.
- 3-methoxy-4-hydroxyphenylglycolaldehyde + H2O + NADP+ => H+ + NADPH + vanillylmandelate in the cytosol. HMR_6749 (EC 1.2.1.5), encoded by ALDH3B1 or ALDH3A1 or ALDH3B2 or ALDH1A3.
- adrenaline => adrenochrome + 4 H+ in the cytosol. HMR_6818, no gene assigned.
- adrenochrome-O-semiquinone + NADP+ <=> adrenochrome + NADPH in the cytosol. HMR_6819 (EC 1.6.5.5), encoded by CRYZ.
- 5-S-glutathionyl-adrenochrome hydroquinone <=> adrenochrome + GSH in the cytosol. HMR_6820 (EC 2.5.1.18), encoded by MGST1 or GSTO2 or GSTP1 or MGST2 or GSTT2 or GSTZ1 or GSTT2B or GSTM1 or GSTM5 or GSTM3 or MGST3 or GSTO1 or HPGDS or GSTM4 or GSTA4 or GSTA3 or GSTA5 or ENSG00000184674 or GSTK1 or GSTM2 or GSTA1 or GSTA2.
- 3-hydroxykynurenine-O-beta-D-glucoside + GSH <=> glutathionyl-3-hydroxykynurenine glucoside + H2O in the cytosol. HMR_6723 (EC 2.5.1.18), encoded by MGST1 or GSTO2 or GSTP1 or MGST2 or GSTT2 or GSTZ1 or GSTT2B or GSTM1 or GSTM5 or GSTM3 or MGST3 or GSTO1 or HPGDS or GSTM4 or GSTA4 or GSTA3 or GSTA5 or ENSG00000184674 or GSTK1 or GSTM2 or GSTA1 or GSTA2.
- 5-S-glutathionyl-dopamine <=> dopamine-O-quinone + GSH in the cytosol. HMR_6811 (EC 2.5.1.18), encoded by MGST1 or GSTO2 or GSTP1 or MGST2 or GSTT2 or GSTZ1 or GSTT2B or GSTM1 or GSTM5 or GSTM3 or MGST3 or GSTO1 or HPGDS or GSTM4 or GSTA4 or GSTA3 or GSTA5 or ENSG00000184674 or GSTK1 or GSTM2 or GSTA1 or GSTA2.
- dopamine + H2O2 <=> dopamine-O-quinone + 2 H2O in the cytosol. HMR_6808 (EC 1.11.1.7), encoded by PRDX6 or EPX or PXDN or PXDNL or LPO.
- dopaminochrome + 2 H+ + H2O <=> dopamine-O-quinone + H2O2 in the cytosol. HMR_6813 (EC 1.11.1.7, 1.11.1.8, 1.11.2.2), encoded by MPO or TPO or PRDX6 or LPO or EPX.
- 5-S-glutathionyl-aminochrome reduced <=> dopaminochrome + GSH in the cytosol. HMR_6815 (EC 2.5.1.18), encoded by MGST1 or GSTO2 or GSTP1 or MGST2 or GSTT2 or GSTZ1 or GSTT2B or GSTM1 or GSTM5 or GSTM3 or MGST3 or GSTO1 or HPGDS or GSTM4 or GSTA4 or GSTA3 or GSTA5 or ENSG00000184674 or GSTK1 or GSTM2 or GSTA1 or GSTA2.
- aminochrome-O-semiquinone + NADP+ <=> dopaminochrome + NADPH in the cytosol. HMR_6814 (EC 1.6.5.5), encoded by CRYZ.
- dopaminochrome + H+ + NADPH <=> leukoaminochrome + NADP+ in the cytosol. HMR_6817 (EC 1.6.5.5), encoded by CRYZ.
- 5-S-glutathionyl-noradrenochrome hydroquinone <=> GSH + noradrenochrome in the cytosol. HMR_6824 (EC 2.5.1.18), encoded by MGST1 or GSTO2 or GSTP1 or MGST2 or GSTT2 or GSTZ1 or GSTT2B or GSTM1 or GSTM5 or GSTM3 or MGST3 or GSTO1 or HPGDS or GSTM4 or GSTA4 or GSTA3 or GSTA5 or ENSG00000184674 or GSTK1 or GSTM2 or GSTA1 or GSTA2.
- 5-S-glutathionyl-L-dopa <=> GSH + L-dopaquinone in the cytosol. HMR_6883 (EC 2.5.1.18), encoded by MGST1 or GSTO2 or GSTP1 or MGST2 or GSTT2 or GSTZ1 or GSTT2B or GSTM1 or GSTM5 or GSTM3 or MGST3 or GSTO1 or HPGDS or GSTM4 or GSTA4 or GSTA3 or GSTA5 or ENSG00000184674 or GSTK1 or GSTM2 or GSTA1 or GSTA2.
- 5-S-glutathionyl-dopachrome hydroquinone <=> GSH + L-dopachrome in the cytosol. HMR_6886 (EC 2.5.1.18), encoded by MGST1 or GSTO2 or GSTP1 or MGST2 or GSTT2 or GSTZ1 or GSTT2B or GSTM1 or GSTM5 or GSTM3 or MGST3 or GSTO1 or HPGDS or GSTM4 or GSTA4 or GSTA3 or GSTA5 or ENSG00000184674 or GSTK1 or GSTM2 or GSTA1 or GSTA2.
- 2-carboxy-2,3-dihydro-5,6-dihydroxyindole + L-dopaquinone <=> L-dopa + L-dopachrome in the cytosol. HMR 6876, no gene assigned.
- 5-(S-L-cysteinyl)-dopaquinone + L-dopa <=> 5-S-cysteinyldopa + L-dopaquinone in the cytosol. HMR_6878, no gene assigned.
- 5-S-cysteinyldopa <=> cysteine + L-dopaquinone in the cytosol. HMR_6877, no gene assigned.
- 2-carboxy-2,3-dihydro-5,6-dihydroxyindole <=> L-dopaquinone in the cytosol. HMR_6875, no gene assigned.
- 1,4-benzothiazine-O-quinonimine + 5-S-cysteinyldopa <=> 3,4-dihydro-1,4-benzothiazine-3-carboxylate + 5-(S-L-cysteinyl)-dopaquinone in the cytosol. HMR_6880, no gene assigned.
- 3,4-dihydro-1,4-benzothiazine-3-carboxylate => benzothiazine + CO2 + 2 H+ in the cytosol. HMR_6881, no gene assigned.
- 3,5-dihydroxy-3,4-dihydro-1,4-benzothiazine <=> benzothiazine + H2O in the cytosol. HMR_6882, no gene assigned.
- 1,4-benzothiazine-O-quinonimine + H2O <=> 5-(S-L-cysteinyl)-dopaquinone in the cytosol. HMR_6879, no gene assigned.
- L-dopachrome + NADPH <=> dopachrome-O-semiquinone + NADP+ in the cytosol. HMR_6885 (EC 1.6.5.5), encoded by CRYZ.
- L-dopachrome => 5,6-dihydroxyindole-2-carboxylate in the cytosol. HMR_6888 (EC 5.3.3.12), encoded by DCT.
- 5,6-dihydroxyindole-2-carboxylate + O2 => 5,6-indolequinone-2-carboxylate + H2O2 in the cytosol. HMR_6889 (EC 1.1.3.-, 1.14.18.1), encoded by TYR or TYRP1.
- NADP+ + noradrenochrome-O-semiquinone <=> NADPH + noradrenochrome in the cytosol. HMR_6823 (EC 1.6.5.5), encoded by CRYZ.
- 6,7-dihydroxy-1,2,3,4-tetrahydroisoquinoline + H2O <=> dopamine + formaldehyde in the cytosol. HMR_6807, no gene assigned.
- dopamine + H2O + O2 => 3,4-dihydroxyphenylacetaldehyde + H2O2 + NH3 in the cytosol. HMR_6758 (EC 1.4.3.4, 1.4.3.6, 1.4.3.21, 1.4.3.22), encoded by AOC1 or MAOB or AOC3 or AOC2 or MAOA.
- 3,4-dihydroxyphenylacetaldehyde + dopamine <=> H2O + norlaudanosoline in the cytosol. HMR_6759 (EC 4.2.1.78), no gene assigned.
- 3,4-dihydroxyphenylacetaldehyde + H2O + NAD+ => 3,4-dihydroxyphenylacetate + H+ + NADH in the cytosol. HMR_6760 (EC 1.2.1.5), encoded by ALDH3B1 or ALDH3A1 or ALDH3B2 or ALDH1A3.
- 3,4-dihydroxyphenylacetate + SAM => homovanillate + SAH in the cytosol. HMR_6762 (EC 2.1.1.6), encoded by COMT or LRRC51.
- 3,4-dihydroxyphenylacetaldehyde + H2O + NADP+ => 3,4-dihydroxyphenylacetate + H+ + NADPH in the cytosol. HMR_6761 (EC 1.2.1.5), encoded by ALDH3B1 or ALDH3A1 or ALDH3B2 or ALDH1A3.
- dopamine + SAM => 3-methoxytyramine + SAH in the cytosol. HMR_6763 (EC 2.1.1.6), encoded by COMT or LRRC51.
- 3-methoxytyramine + H2O + O2 => 3-methoxy-4-hydroxyphenylacetaldehyde + H2O2 + NH3 in the cytosol. HMR_6764 (EC 1.4.3.4), encoded by MAOB or MAOA.
- 3-methoxy-4-hydroxyphenylacetaldehyde + H2O + NAD+ => H+ + homovanillate + NADH in the cytosol. HMR_6766 (EC 1.2.1.5), encoded by ALDH3B1 or ALDH3A1 or ALDH3B2 or ALDH1A3.
- 3-methoxy-4-hydroxyphenylacetaldehyde + H2O + NADP+ => H+ + homovanillate + NADPH in the cytosol. HMR_6767 (EC 1.2.1.5), encoded by ALDH3B1 or ALDH3A1 or ALDH3B2 or ALDH1A3.
- SAM + tryptamine => N-methyltryptamine + SAH in the cytosol. HMR_6711 (EC 2.1.1.49), encoded by INMT.
- H2O + O2 + tryptamine => H2O2 + indole-3-acetaldehyde + NH3 in the cytosol. HMR_6713 (EC 1.4.3.4, 1.4.3.22), encoded by AOC1 or MAOB or MAOA.
- H2O + indole-3-acetaldehyde + NAD+ => H+ + indoleacetate + NADH in the cytosol. HMR_6714 (EC 1.2.1.3), encoded by ALDH3A2 or ALDH2 or ALDH1B1 or ALDH9A1 or ALDH7A1.
- indoleacetate + SAM => methyl-indole-3-acetate + SAH in the cytosol. HMR_6715 (EC 2.1.1.6), encoded by COMT or LRRC51.
- noradrenaline + SAM => adrenaline + SAH in the cytosol. HMR_6743 (EC 2.1.1.28), encoded by PNMT.
- noradrenaline + SAM => normetanephrine + SAH in the cytosol. HMR_6750 (EC 2.1.1.6), encoded by COMT or LRRC51.
- H2O + normetanephrine + O2 => 3-methoxy-4-hydroxyphenylglycolaldehyde + H2O2 + NH3 in the cytosol. HMR_6751 (EC 1.4.3.4), encoded by MAOB or MAOA.
- H2O + noradrenaline + O2 => 3,4-dihydroxymandelaldehyde + H2O2 + NH3 in the cytosol. HMR_6752 (EC 1.4.3.4), encoded by MAOB or MAOA.
- noradrenaline => 4 H+ + noradrenochrome in the cytosol. HMR_6822, no gene assigned.
- 2 H+ + O2 + tyrosine => H2O + L-dopa in the cytosol. L-Tyrosine:Oxygen Oxidoreductase (EC 1.14.18.1), encoded by TYR.
- AKG + tyrosine => 4-hydroxyphenylpyruvate + glutamate in the cytosol. HMR_6768 (EC 2.6.1.1, 2.6.1.5, 2.6.1.57), encoded by GOT1 or GOT2 or TAT.
- 4-hydroxyphenylpyruvate => 2-hydroxy-3-(4-hydroxyphenyl)propenoate in the cytosol. HMR_6771 (EC 5.3.2.1), encoded by MIF.
- 4-hydroxyphenylpyruvate + O2 => CO2 + homogentisate in the cytosol. HMR_6772 (EC 1.13.11.27), encoded by HPD.
- homogentisate + O2 => 4-maleylacetoacetate in the cytosol. HMR_6774 (EC 1.13.11.5), encoded by HGD.
- 4-maleylacetoacetate => fumarylacetoacetate in the cytosol. HMR_6776 (EC 5.2.1.2), encoded by GSTZ1.
- fumarylacetoacetate + H2O => acetoacetate + fumarate in the cytosol. HMR_6778 (EC 3.7.1.2), encoded by FAH.
- 4-hydroxyphenylpyruvate + H+ + NADH => 4-hydroxyphenyllactate + NAD+ in the cytosol. (R)-4-Hydroxyphenyllactate Dehydrogenase (EC 1.1.1.222, 1.1.1.237), no gene assigned.
- 4-hydroxyphenyllactate + H2O => 4-coumarate + 4 H+ in the cytosol. HMR_6783, no gene assigned.
- 4-coumarate + ATP + CoA => 4-coumaroyl-CoA + AMP + PPi in the cytosol. HMR_6784 (EC 6.2.1.12), no gene assigned.
- 4-coumaroyl-CoA + CoA + H2O + NAD+ => 4-hydroxybenzoyl-CoA + acetyl-CoA + H+ + NADH in the cytosol. HMR 6785, no gene assigned.
- 4-hydroxybenzoyl-CoA + H2O => 4-hydroxybenzoate + CoA in the cytosol. 4-Hydroxybenzoyl Coenzyme A Hydrolase (EC 3.1.2.23), no gene assigned.
- 4-hydroxy-2-quinolinecarboxylic acid + glutamate + H2O <=> AKG + kynurenine in the cytosol. HMR_4222 (EC 2.6.1.7), encoded by AADAT or KYAT3 or KYAT1.
- 3-hydroxy-L-kynurenine + AKG => 4-(2-amino-3-hydroxyphenyl)-2,4-dioxobutanoate + glutamate in the cytosol. HMR_4244 (EC 2.6.1.7), encoded by AADAT or KYAT3 or KYAT1.
- 4-(2-amino-3-hydroxyphenyl)-2,4-dioxobutanoate => H2O + xanthurenate in the cytosol. HMR_4245, no gene assigned.
- 3-hydroxy-L-kynurenine + AKG <=> glutamate + H2O + xanthurenate in the cytosol. HMR_4246 (EC 2.6.1.7), encoded by AADAT or KYAT3 or KYAT1.
- 3-hydroxykynurenine-O-beta-D-glucoside + AKG <=> glutamate + H2O + xanthurenate-8-O-beta-D-glucoside in the cytosol. HMR_6722 (EC 2.6.1.-), encoded by GOT1L1.
- AKG + phenylalanine <=> glutamate + phenylpyruvate in the cytosol. HMR_6725 (EC 2.6.1.1, 2.6.1.5, 2.6.1.57), encoded by GOT1 or GOT2 or TAT.
- O2 + phenylpyruvate => 2-hydroxyphenylacetate + CO2 in the cytosol. HMR_6726 (EC 1.13.11.27), encoded by HPD.
- phenylpyruvate => 2-hydroxy-3-phenylpropenoate in the cytosol. HMR_6727 (EC 5.3.2.1), encoded by MIF.
- oxo-xanthurenate <=> xanthurenate in the cytosol. HMR_4248, no gene assigned.
- 3-hydroxy-L-kynurenine + H2O + NADP+ <=> H+ + kynurenine + NADPH + O2 in the cytosol. HMR_4220 (EC 1.14.13.9), encoded by KMO.
- H2O + kynurenine => alanine + anthranilate in the cytosol. HMR_4224 (EC 3.7.1.3), encoded by KYNU.
- 2 H+ + kynurenine + UDP-glucuronate => 3-hydroxykynurenine-O-beta-D-glucoside + UDP in the cytosol. HMR_6720, no gene assigned.
- 3-hydroxykynurenine-O-beta-D-glucoside + H+ + NADH => 4-(2-amino-3-hydroxyphenyl)-4-oxobutanoic acid-O-glucoside + NAD+ + NH3 in the cytosol. HMR_6721, no gene assigned.
- H2O + O2 + tyrosine => 4-hydroxyphenylpyruvate + H2O2 + NH3 in the cytosol. HMR_6770 (EC 1.4.3.2), encoded by IL4I1.
- tyrosine => CO2 + tyramine in the cytosol. HMR_6787 (EC 4.1.1.28), encoded by DDC.
- SAM + tyramine => N-methyltyramine + SAH in the cytosol. HMR_6788 (EC 2.1.1.49, 2.1.1.6), encoded by COMT or LRRC51 or INMT.
- N-methyltyramine + SAM => hordenine + SAH in the cytosol. HMR_6802 (EC 2.1.1.-), no gene assigned.
- hordenine + O2 => H2O + N,N-dimethyldopaminequinone in the cytosol. HMR_6803 (EC 1.14.18.1), encoded by TYR.
- 2 H+ + N,N-dimethylindoliumolate <=> N,N-dimethyldopaminequinone in the cytosol. HMR_6806, no gene assigned.
- H2O + O2 + tyramine => 4-hydroxyphenylacetaldehyde + H2O2 + NH3 in the cytosol. HMR_6789 (EC 1.4.3.4, 1.4.3.21), encoded by AOC1 or MAOB or AOC3 or AOC2 or MAOA.
- 4-hydroxyphenylacetaldehyde + H2O + NAD+ => 4-hydroxyphenylacetate + H+ + NADH in the cytosol. HMR_6790 (EC 1.2.1.5), encoded by ALDH3B1 or ALDH3A1 or ALDH3B2 or ALDH1A3.
- 4-hydroxy-3-nitrophenylacetate + 2 H+ <=> 4-hydroxyphenylacetate + nitrite in the cytosol. HMR_6792, no gene assigned.
- 4-hydroxyphenylacetaldehyde + H2O + NADP+ => 4-hydroxyphenylacetate + H+ + NADPH in the cytosol. HMR_6791 (EC 1.2.1.5), encoded by ALDH3B1 or ALDH3A1 or ALDH3B2 or ALDH1A3.
- O2 + tyrosine => H2O + L-dopaquinone in the cytosol. L-Tyrosine, L-Dopa:Oxygen Oxidoreductase (EC 1.14.18.1), encoded by TYR.
- 3-hydroxy-L-kynurenine + H2O => 3-hydroxyanthranilate + alanine in the cytosol. HMR_4225 (EC 3.7.1.3), encoded by KYNU.
- 2 3-hydroxyanthranilate + 4 O2 => cinnavalininate + 2 H+ + 2 H2O2 + 2 O2- in the cytosol. HMR_4227 (EC 1.11.1.6), encoded by CAT.
- 2-amino-3-carboxymuconate semialdehyde => 2-aminomuconate semialdehyde + CO2 in the cytosol. HMR_4231 (EC 4.1.1.45), encoded by ACMSD.
- 2-aminomuconate semialdehyde <=> H2O + picolinic acid in the cytosol. HMR_4232, no gene assigned.
- 2-aminomuconate semialdehyde + H2O + NAD+ => 2-aminomuconate + H+ + NADH in the cytosol. HMR_4233 (EC 1.2.1.32), no gene assigned.
- 2-aminomuconate + H+ + H2O + NADPH => 2-oxoadipate + NADP+ + NH3 in the cytosol. HMR_4235 (EC 1.5.1.-), no gene assigned.
- glutaryl-CoA + ubiquinone => CO2 + crotonyl-CoA + ubiquinol in the mitochondrion. HMR_4242 (EC 1.3.8.6), encoded by GCDH.
- FAD + glutaryl-CoA => CO2 + crotonyl-CoA + FADH2 in the mitochondrion. HMR_4243 (EC 1.3.8.6), encoded by GCDH.
- 1-(1,2,3,4,5-pentahydroxypent-1-yl)-1,2,3,4-tetrahydro-beta-carboline-3-carboxylate + H2O <=> mannose + tryptophan in the cytosol. HMR_6708, no gene assigned.
- O2 + tryptophan => L-formylkynurenine in the cytosol. HMR_4214 (EC 1.13.11.11, 1.13.11.52), encoded by IDO1 or TDO2 or IDO2.
- H2O + L-formylkynurenine => formate + kynurenine in the cytosol. HMR_4216 (EC 3.5.1.49, 3.5.1.9), encoded by AFMID.
- H2O + L-formylkynurenine => alanine + formylanthranilate in the cytosol. HMR_4218 (EC 3.7.1.3), encoded by KYNU.
- formylanthranilate + H2O => anthranilate + formate in the cytosol. HMR_4219 (EC 3.5.1.9), encoded by AFMID.
- tryptophan => CO2 + tryptamine in the cytosol. HMR_6707 (EC 4.1.1.28), encoded by DDC.
- beta-carboline + 2 H+ + H2O <=> tryptophan in the cytosol. HMR_6709, no gene assigned.
- beta-carboline + SAM => harman + SAH in the cytosol. HMR_6710 (EC 2.1.1.-), encoded by METTL13 or TFB1M or TARBP1 or TRMT11 or METTL22 or FTSJ1 or BUD23 or METTL2A or PRMT5 or VCPKMT or NDUFAF5 or METTL4 or SETD6 or FBL or ENSG00000106133 or FTSJ3 or COQ5 or PRMT8 or NOP2 or HEMK1 or NSUN4 or TRMT13 or MRM2 or EEF1AKMT3 or METTL8 or PRMT1 or EMG1 or METTL16 or ENSG00000129282 or NSUN5 or RRP8 or PRMT7 or TGS1 or ALKBH8 or METTL5 or ETFBKMT or METTL21C or CARM1 or SMYD2 or METTL21A or ECE2 or TRMT10A or METTL14 or MEPCE or EEF1AKMT1 or HEMK2 or PRMT2 or TYW3 or TFB2M or PRMT9 or METTL2B or TRMT10B or COMTD1 or METTL17 or LCMT2 or METTL15 or TMT1B or METTL18 or MRM3 or TRMT10C or ENSG00000174912 or NSUN3 or NSUN7 or CMTR2 or METTL23 or EHMT1 or KMT5A or PRMT3 or TMT1A or BCDIN3D or FBLL1 or PRMT6 or EEF1AKMT2 or EHMT2 or LCMT1 or ENSG00000206376 or METTL6 or CSKMT or ENSG00000227333 or ENSG00000236759 or NSUN6 or TRMT9B or METTL21EP.
- 5-hydroxy-L-tryptophan + O2 => 5-hydroxy-N-formylkynurenine in the cytosol. HMR_6716 (EC 1.13.11.52), encoded by IDO1 or IDO2.
- 5-hydroxy-N-formylkynurenine + H2O => 5-hydroxykynurenine + formate in the cytosol. HMR_6717 (EC 3.5.1.9), encoded by AFMID.
- 5-hydroxykynurenine => 5-hydroxykynurenamine + CO2 in the cytosol. HMR_6718 (EC 4.1.1.28), encoded by DDC.
- 5-hydroxykynurenamine + O2 => 4,6-dihydroxyquinoline + H2O2 + NH3 in the cytosol. HMR_6719 (EC 1.4.3.4), encoded by MAOB or MAOA.
- salsolinol + SAM => SAH + salsoline in the cytosol. HMR_6735 (EC 2.1.1.6), encoded by COMT or LRRC51.
- salsolinol + SAM => N-methylsalsolinol + SAH in the cytosol. HMR_6736 (EC 2.1.1.6), encoded by COMT or LRRC51.
- salsolinol + SAM => (R)-1,2-dimethyl-5,6-dihydroxy-tetrahydroisoquinoline + SAH in the cytosol. HMR_6737 (EC 2.1.1.-), encoded by METTL13 or TFB1M or TARBP1 or TRMT11 or METTL22 or FTSJ1 or BUD23 or METTL2A or PRMT5 or VCPKMT or NDUFAF5 or METTL4 or SETD6 or FBL or ENSG00000106133 or FTSJ3 or COQ5 or PRMT8 or NOP2 or HEMK1 or NSUN4 or TRMT13 or MRM2 or EEF1AKMT3 or METTL8 or PRMT1 or EMG1 or METTL16 or ENSG00000129282 or NSUN5 or RRP8 or PRMT7 or TGS1 or ALKBH8 or METTL5 or ETFBKMT or METTL21C or CARM1 or SMYD2 or METTL21A or ECE2 or TRMT10A or METTL14 or MEPCE or EEF1AKMT1 or HEMK2 or PRMT2 or TYW3 or TFB2M or PRMT9 or METTL2B or TRMT10B or COMTD1 or METTL17 or LCMT2 or METTL15 or TMT1B or METTL18 or MRM3 or TRMT10C or ENSG00000174912 or NSUN3 or NSUN7 or CMTR2 or METTL23 or EHMT1 or KMT5A or PRMT3 or TMT1A or BCDIN3D or FBLL1 or PRMT6 or EEF1AKMT2 or EHMT2 or LCMT1 or ENSG00000206376 or METTL6 or CSKMT or ENSG00000227333 or ENSG00000236759 or NSUN6 or TRMT9B or METTL21EP.
- salsolinol-1-carboxylate + SAM => SAH + salsoline-1-carboxylate in the cytosol. HMR_6739 (EC 2.1.1.6), encoded by COMT or LRRC51.
- salsolinol-1-carboxylate => 1,2-dehydrosalsolinol + CO2 + 2 H+ in the cytosol. HMR_6740 (EC 4.1.1.28), encoded by DDC.
- 3,5,3-triiodo-L-thyronine-beta-D-glucuronoside + UDP <=> triiodothyronine + UDP-glucuronate in the cytosol. HMR_6798 (EC 2.4.1.17), encoded by UGT2B10 or UGT2A3 or UGT2B28 or UGT3A1 or UGT2B4 or UGT1A6 or UGT3A2 or UGT2B7 or UGT2A1 or UGT2B15 or UGT2B17 or UGT2B11 or UGT1A5 or UGT1A9 or UGT1A1 or ENSG00000242366 or UGT1A10 or UGT1A3 or UGT1A7 or UGT1A4.
- 3,3-diiodo-L-thyronine + iodide + NADP+ <=> NADPH + triiodothyronine in the cytosol. Thyroxine 5'-Deiodinase (EC 1.97.1.10, 1.97.1.11), encoded by DIO3 or DIO2 or DIO1.
- 3,5-diiodo-L-thyronine + iodide + NADP+ <=> NADPH + triiodothyronine in the cytosol. HMR_6840 (EC 1.97.1.10), encoded by DIO2 or DIO1.
- iodide + NADP+ + triiodothyronine <=> NADPH + thyroxine in the cytosol. L-Thyroxine Iodohydrolase (Reducing) (EC 1.97.1.10), encoded by DIO2 or DIO1.
- 3,5,3,5-tetraiodo-L-thyronine-beta-D-glucuronoside + UDP <=> thyroxine + UDP-glucuronate in the cytosol. HMR_6800 (EC 2.4.1.17), encoded by UGT2B10 or UGT2A3 or UGT2B28 or UGT3A1 or UGT2B4 or UGT1A6 or UGT3A2 or UGT2B7 or UGT2A1 or UGT2B15 or UGT2B17 or UGT2B11 or UGT1A5 or UGT1A9 or UGT1A1 or ENSG00000242366 or UGT1A10 or UGT1A3 or UGT1A7 or UGT1A4.
- 3,3-diiodo-L-thyronine + UDP-glucuronate => 3,3-diiodo-L-thyronine-beta-D-glucuronoside + UDP in the cytosol. HMR_6828 (EC 2.4.1.17), encoded by UGT2B10 or UGT2A3 or UGT2B28 or UGT3A1 or UGT2B4 or UGT1A6 or UGT3A2 or UGT2B7 or UGT2A1 or UGT2B15 or UGT2B17 or UGT2B11 or UGT1A5 or UGT1A9 or UGT1A1 or ENSG00000242366 or UGT1A10 or UGT1A3 or UGT1A7 or UGT1A4.
- 3,3,5-triiodo-L-thyronine-beta-D-glucuronoside + UDP <=> reverse triiodthyronine + UDP-glucuronate in the cytosol. HMR_6836 (EC 2.4.1.17), encoded by UGT2B10 or UGT2A3 or UGT2B28 or UGT3A1 or UGT2B4 or UGT1A6 or UGT3A2 or UGT2B7 or UGT2A1 or UGT2B15 or UGT2B17 or UGT2B11 or UGT1A5 or UGT1A9 or UGT1A1 or ENSG00000242366 or UGT1A10 or UGT1A3 or UGT1A7 or UGT1A4.
- 3,3-diiodo-L-thyronine + iodide + NADP+ <=> NADPH + reverse triiodthyronine in the cytosol. Thyroxine 5'-Deiodinase (EC 1.97.1.10), encoded by DIO2 or DIO1.
- PAPS + reverse triiodthyronine => 3,5,3-triiodothyronine-4-sulfate + PAP in the cytosol. HMR 6838 (EC 2.8.2.-), encoded by SULT1B1 or SULT1C2 or SLX1A-SULT1A3.
- 3,5,3-triiodothyronine-4-sulfate + H2O => reverse triiodthyronine + sulfate in the cytosol. Steryl-Sulfatase (EC 3.1.6.2), encoded by STS.
- 3,5-diiodo-L-thyronine-beta-D-glucuronoside + UDP <=> 3,5-diiodo-L-thyronine + UDP-glucuronate in the cytosol. HMR_6842 (EC 2.4.1.17), encoded by UGT2B10 or UGT2A3 or UGT2B28 or UGT3A1 or UGT2B4 or UGT1A6 or UGT3A2 or UGT2B7 or UGT2A1 or UGT2B15 or UGT2B17 or UGT2B11 or UGT1A5 or UGT1A9 or UGT1A1 or ENSG00000242366 or UGT1A10 or UGT1A3 or UGT1A7 or UGT1A4.
- 3,5-diiodo-L-thyronine + PAPS => 3,5-diiodo-L-thyronine-4-O-sulfate + PAP in the cytosol. HMR 6844 (EC 2.8.2.-), encoded by SULT1B1 or SULT1C2 or SLX1A-SULT1A3.
- 3,5-diiodo-L-thyronine-4-O-sulfate + H2O => 3,5-diiodo-L-thyronine + sulfate in the cytosol. HMR_6845 (EC 3.1.6.2), encoded by STS.
- 3,5-diiodo-L-thyronine + NADPH <=> 3-monoiodo-L-thyronine + iodide + NADP+ in the cytosol. HMR_6848 (EC 1.97.1.10), encoded by DIO2 or DIO1.
- 3-monoiodo-L-thyronine + PAPS => 3-monoiodo-L-thyronine-4-O-sulfate + PAP in the cytosol. HMR 6850 (EC 2.8.2.-), encoded by SULT1B1 or SULT1C2 or SLX1A-SULT1A3.
- 3-monoiodo-L-thyronine-4-O-sulfate + H2O => 3-monoiodo-L-thyronine + sulfate in the cytosol. HMR_6851 (EC 3.1.6.2), encoded by STS.
- 3,3-diiodo-L-thyronine + UDP-glucuronate => 3,3-diiodo-L-thyronine-beta-D-glucuronoside + UDP in the endoplasmic reticulum. HMR_6830 (EC 2.4.1.17), encoded by UGT2B10 or UGT2A3 or UGT2B28 or UGT3A1 or UGT2B4 or UGT1A6 or UGT3A2 or UGT2B7 or UGT2A1 or UGT2B15 or UGT2B17 or UGT2B11 or UGT1A5 or UGT1A9 or UGT1A1 or ENSG00000242366 or UGT1A10 or UGT1A3 or UGT1A7 or UGT1A4.
- 3,5-diiodo-L-thyronine + UDP-glucuronate => 3,5-diiodo-L-thyronine-beta-D-glucuronoside + UDP in the endoplasmic reticulum. HMR_6843 (EC 2.4.1.17), encoded by UGT2B10 or UGT2A3 or UGT2B28 or UGT3A1 or UGT2B4 or UGT1A6 or UGT3A2 or UGT2B7 or UGT2A1 or UGT2B15 or UGT2B17 or UGT2B11 or UGT1A5 or UGT1A9 or UGT1A1 or ENSG00000242366 or UGT1A10 or UGT1A3 or UGT1A7 or UGT1A4.
- 3,5-diiodo-L-thyronine + NADPH <=> 3-monoiodo-L-thyronine + iodide + NADP+ in the endoplasmic reticulum. HMR_6849 (EC 1.97.1.10), encoded by DIO2 or DIO1.
- 3,3-diiodo-L-thyronine + iodide + NADP+ <=> NADPH + triiodothyronine in the endoplasmic reticulum. HMR_6827 (EC 1.97.1.10, 1.97.1.11), encoded by DIO3 or DIO2 or DIO1.
- triiodothyronine + UDP-glucuronate => 3,5,3-triiodo-L-thyronine-beta-D-glucuronoside + UDP in the endoplasmic reticulum. HMR_6799 (EC 2.4.1.17), encoded by UGT2B10 or UGT2A3 or UGT2B28 or UGT3A1 or UGT2B4 or UGT1A6 or UGT3A2 or UGT2B7 or UGT2A1 or UGT2B15 or UGT2B17 or UGT2B11 or UGT1A5 or UGT1A9 or UGT1A1 or ENSG00000242366 or UGT1A10 or UGT1A3 or UGT1A7 or UGT1A4.
- 3,5-diiodo-L-thyronine + iodide + NADP+ <=> NADPH + triiodothyronine in the endoplasmic reticulum. HMR_6841 (EC 1.97.1.10), encoded by DIO2 or DIO1.
- iodide + NADP+ + triiodothyronine <=> NADPH + thyroxine in the endoplasmic reticulum. HMR_6855 (EC 1.97.1.10), encoded by DIO2 or DIO1.
- thyroxine + UDP-glucuronate => 3,5,3,5-tetraiodo-L-thyronine-beta-D-glucuronoside + UDP in the endoplasmic reticulum. HMR_6801 (EC 2.4.1.17), encoded by UGT2B10 or UGT2A3 or UGT2B28 or UGT3A1 or UGT2B4 or UGT1A6 or UGT3A2 or UGT2B7 or UGT2A1 or UGT2B15 or UGT2B17 or UGT2B11 or UGT1A5 or UGT1A9 or UGT1A1 or ENSG00000242366 or UGT1A10 or UGT1A3 or UGT1A7 or UGT1A4.
- 3,3-diiodo-L-thyronine + iodide + NADP+ <=> NADPH + reverse triiodthyronine in the endoplasmic reticulum. HMR_6835 (EC 1.97.1.10), encoded by DIO2 or DIO1.
- reverse triiodthyronine + UDP-glucuronate => 3,3,5-triiodo-L-thyronine-beta-D-glucuronoside + UDP in the endoplasmic reticulum. HMR_6837 (EC 2.4.1.17), encoded by UGT2B10 or UGT2A3 or UGT2B28 or UGT3A1 or UGT2B4 or UGT1A6 or UGT3A2 or UGT2B7 or UGT2A1 or UGT2B15 or UGT2B17 or UGT2B11 or UGT1A5 or UGT1A9 or UGT1A1 or ENSG00000242366 or UGT1A10 or UGT1A3 or UGT1A7 or UGT1A4.
- O2 + phenylalanine => 2-phenylacetamide + CO2 + H2O in the cytosol. L-Phenylalanine:Oxygen Oxidoreductase (Decarboxylating) (EC 1.11.1.7), encoded by PRDX6 or EPX or PXDN or PXDNL or LPO.
- 2-phenylacetamide + H2O => NH3 + phenylacetate in the cytosol. 2-Phenylacetamide Amidohydrolase (EC 3.5.1.4), encoded by FAAH2.
- ATP + CoA + phenylacetate => AMP + phenylacetyl-CoA + PPi in the cytosol. HMR_8794, no gene assigned.
- glutamine + phenylacetyl-CoA => CoA + phenylacetylglutamine in the cytosol. HMR_8795, no gene assigned.
- glycine + phenylacetyl-CoA => CoA + phenylacetylglycine in the cytosol. HMR_8796 (EC 2.3.1.13), encoded by GLYAT.
- O2 + phenylalanine + tetrahydrobiopterin => 4alpha-hydroxytetrahydrobiopterin + tyrosine in the cytosol. HMR_8539 (EC 1.14.16.1), encoded by PAH.
- 3,3-diiodo-L-thyronine + PAPS => 3,3-diiodo-L-thyronine-4-O-sulfate + PAP in the cytosol. HMR_6829 (EC 2.8.2.-), encoded by NDST1 or UST or CHST10 or CHST8 or SULT4A1 or CHST5 or HS6ST1 or NDST4 or CHST4 or CHST7 or HS2ST1 or CHST9 or GAL3ST2 or NDST3 or NDST2 or HS6ST2 or SULT1B1 or CHST2 or GAL3ST3 or CHST6 or HS6ST3 or GAL3ST4 or SULT1C4 or SULT1C2 or SLX1A-SULT1A3.
- 3,3-diiodo-L-thyronine-4-O-sulfate + H2O => 3,3-diiodo-L-thyronine + sulfate in the cytosol. HMR_6831 (EC 3.1.6.2), encoded by STS.